Fischerella-sp-NIES-3754 (paromita98/RECONSTRUCTION-OF-GENOME-SCALE-METABOLIC-MODEL): adenine and adenosine salvage III
Organism: an organism or community that the file does not name
20 reactions and 1 gene.

reaction | equation | compartment | EC | gene rule | PMID
Adenosine aminohydrolase | H2O + H+ + Adenosine → NH3 + Inosine | cytosol | 3.5.4.4 | NZ_AP017305_1_4699021_4699803 | -
inosine:phosphate alpha-D-ribosyltransferase | Phosphate + Inosine ⇌ Ribose 1-phosphate + HYXN | cytosol | 2.4.2.1 | NZ_AP017305_1_4699021_4699803 | -
IMP:diphosphate phospho-D-ribosyltransferase | PRPP + HYXN → PPi + H+ + IMP | cytosol | 2.4.2.8 | - | -
Deoxyinosine:orthophosphate ribosyltransferase | Phosphate + Deoxyinosine ⇌ HYXN + deoxyribose-1-phosphate | cytosol | 2.4.2.1 | NZ_AP017305_1_4699021_4699803 | -
Deoxyguanosine:orthophosphate ribosyltransferase | Phosphate + Deoxyguanosine ⇌ Guanine + deoxyribose-1-phosphate | cytosol | 2.4.2.1 | NZ_AP017305_1_4699021_4699803 | -
GMP:diphosphate 5-phospho-alpha-D-ribosyltransferase | PRPP + Guanine → PPi + H+ + GMP | cytosol | 2.4.2.7 | - | -
guanosine:phosphate alpha-D-ribosyltransferase | Phosphate + Guanosine ⇌ Ribose 1-phosphate + Guanine | cytosol | 2.4.2.1 | NZ_AP017305_1_4699021_4699803 | -
Adenosine:phosphate alpha-D-ribosyltransferase | Phosphate + Adenosine ⇌ Adenine + Ribose 1-phosphate | cytosol | 2.4.2.1 | NZ_AP017305_1_4699021_4699803 | -
AMP:diphosphate phospho-D-ribosyltransferase | PRPP + Adenine → PPi + H+ + AMP | cytosol | 2.4.2.7 | - | -
Deoxyadenosine:orthophosphate ribosyltransferase | Phosphate + Deoxyadenosine ⇌ Adenine + deoxyribose-1-phosphate | cytosol | 2.4.2.1 | NZ_AP017305_1_4699021_4699803 | -
deoxyuridine:orthophosphate 2-deoxy-D-ribosyltransferase | Phosphate + Deoxyuridine ⇌ Uracil + deoxyribose-1-phosphate | cytosol | 2.4.2.1 | NZ_AP017305_1_4699021_4699803 | -
purine-nucleoside:phosphate ribosyltransferase | Phosphate + Nebularine ⇌ Ribose 1-phosphate + Purine | cytosol | 2.4.2.1 | NZ_AP017305_1_4699021_4699803 | -
N-Ribosylnicotinamide:orthophosphate ribosyltransferase | Phosphate + N-Ribosylnicotinamide → H+ + Ribose 1-phosphate + Nicotinamide | cytosol | 2.4.2.1 | NZ_AP017305_1_4699021_4699803 | -
Nicotinate D-ribonucleoside:orthophosphate ribosyltransferase | Phosphate + Nicotinate D-ribonucleoside → H+ + Ribose 1-phosphate + Niacin | cytosol | 2.4.2.1 | NZ_AP017305_1_4699021_4699803 | -
Xanthosine:orthophosphate ribosyltransferase | Phosphate + Xanthosine → Ribose 1-phosphate + XAN | cytosol | 2.4.2.1 | NZ_AP017305_1_4699021_4699803 | -
XMP:pyrophosphate phosphoribosyltransferase | PRPP + XAN → PPi + H+ + XMP | cytosol | 2.4.2.8 | - | -
Deoxyadenosine aminohydrolase | H2O + H+ + Deoxyadenosine → NH3 + Deoxyinosine | cytosol | 3.5.4.4 | NZ_AP017305_1_4699021_4699803 | -
6-thioinosine 5'-monophosphate:diphosphate phospho-D-ribosyltransferase | PRPP + Mercaptopurine ⇌ PPi + 6-Thioinosine 5'-monophosphate | cytosol | 2.4.2.8 | - | -
6-methylthiopurine 5'-monophosphate ribonucleotide:diphosphate phospho-D-ribosyltransferase | PRPP + 6-Methylmercaptopurine → PPi + 6-Methylthioinosine-5'-monophosphate | cytosol | 2.4.2.8 | - | -
6-thioguanosine monophosphate:diphosphate phospho-D-ribosyltransferase | PRPP + Thioguanine ⇌ PPi + 6-Thioguanosine monophosphate | cytosol | 2.4.2.8 | - | -